# 2-Oxocarboxylic acid metabolism - Treponema pallidum subsp. pallidum DAL-1
KEGG pathway tpu01210
Organism: Treponema pallidum subsp. pallidum DAL-1 (Prokaryotes > Bacteria > Spirochaetota > Treponema)
The steps and any description are KEGG's general ones. This genome's genes are matched to them by orthology.
Class: Pathway map

Reactions:
  Links 2-Oxoglutarate + L-Phenylalanine and L-Glutamate + Phenylpyruvate. L-Phenylalanine + 2-Oxoglutarate <=> Phenylpyruvate + L-Glutamate (R00694, EC 2.6.1.1). Catalysed by aspartate aminotransferase: TPADAL_0223.
  Links 2-Oxoglutarate + L-Tyrosine and L-Glutamate + 3-(4-Hydroxyphenyl)pyruvate. L-Tyrosine + 2-Oxoglutarate <=> 3-(4-Hydroxyphenyl)pyruvate + L-Glutamate (R00734, EC 2.6.1.1). Catalysed by aspartate aminotransferase: TPADAL_0223.
  Pyruvate => Acetyl-CoA. 2 Reduced ferredoxin + Acetyl-CoA + CO2 + 2 H+ <=> 2 Oxidized ferredoxin + Pyruvate + CoA (R01196, EC 1.2.7.1). Catalysed by pyruvate-ferredoxin/flavodoxin oxidoreductase: TPADAL_0939.
  Pyruvate => Acetyl-CoA. Pyruvate + CoA + Oxidized flavodoxin <=> Acetyl-CoA + CO2 + Reduced flavodoxin (R10866, EC 1.2.8.1). Catalysed by pyruvate-ferredoxin/flavodoxin oxidoreductase: TPADAL_0939.
  Oxaloacetate <=> L-Aspartate. L-Aspartate + 2-Oxoglutarate <=> Oxaloacetate + L-Glutamate (R00355, EC 2.6.1.1). Catalysed by aspartate aminotransferase: TPADAL_0223.

Modules complete in this genome:
  Pyruvate oxidation, pyruvate => acetyl-CoA (M00307)
